Path2Models BMID000000141053: Taurine and hypotaurine metabolism
Organism: Buchnera aphidicola subsp. Acyrthosiphon pisum (strain TLW03)
2 reactions and 3 genes.
The model assigns no subsystems; reactions are grouped by the KEGG pathway of their KEGG reaction, so a group may be only a fragment of its pathway. Arrows are two-way because the pipeline did not curate directions.

1. ATP:acetate phosphotransferase (MNXR390_i), EC 2.7.2.1, 2.7.2.15
   acetyl phosphate(2-) + ADP <-> acetate + ATP  (intracellular)
   Genes: CWQ_00930 or MetaCyc_BU175_MONOMER

2. acetyl-CoA:phosphate acetyltransferase (MNXR4502_i), EC 2.3.1.8
   CoA + acetyl phosphate(2-) <-> acetyl-CoA(4-) + phosphate  (intracellular)
   Genes: MetaCyc_BU176_MONOMER

Genes: CWQ_00930, MetaCyc_BU175_MONOMER, MetaCyc_BU176_MONOMER